NAD metabolism in Helicobacter pylori HP116Bi
Subsystem of AGORA2 Helicobacter pylori HP116Bi, a genome-scale metabolic model of Helicobacter pylori HP116Bi, version 2.01. It holds 16 reactions and 13 genes.
Reactions are grouped by the subsystem they have in other AGORA2 strains.

1. L-aspartate oxidase (ASPO5), EC 1.4.3.16
   L-aspartate + Fumarate → proton + Iminoaspartate + Succinate  (cytoplasm)

2. quinolinate synthase (QULNS), EC 4.1.99.-
   Dihydroxyacetone phosphate + Iminoaspartate → 2 Water + hydrogenphosphate + quinolinate(2-)  (cytoplasm)
   Genes: 1159065.3.1281.peg

3. Nicotinate-Nucleotide Diphosphorylase (Carboxylating) (NNDPR), EC 2.4.2.19
   2 proton + 5-Phospho-alpha-D-ribose 1-diphosphate + quinolinate(2-) → Carbon dioxide + Nicotinate D-ribonucleotide + Diphosphate  (cytoplasm)
   Genes: 1159065.3.1280.peg

4. Nicotinate-Nucleotide Adenylyltransferase (NNATr), EC 2.7.7.1, 2.7.7.18
   ATP + proton + Nicotinate D-ribonucleotide → Deamino-NAD+ + Diphosphate  (cytoplasm)
   Genes: 1159065.3.815_4.peg

5. NAD synthase (nh3) (NADS1), EC 6.3.1.5, 6.3.5.1
   ATP + Deamino-NAD+ + Ammonium → AMP + proton + Nicotinamide adenine dinucleotide + Diphosphate  (cytoplasm)
   Genes: 1159065.3.1208.peg

6. Deamino-NAD+ Nucleotidohydrolase (r0584), EC 3.6.1.9
   Deamino-NAD+ + Water ⇌ AMP + 2 proton + Nicotinate D-ribonucleotide  (cytoplasm)
   Genes: WP_025450440.1

7. Nicotinate-nucleotide dimethylbenzimidazole phosphoribosyltransferase (NNDMBRT), EC 2.4.2.21
   5,6-Dimethylbenzimidazole + Nicotinate D-ribonucleotide → N1-(5-Phospho-alpha-D-ribosyl)-5,6-dimethylbenzimidazole + proton + Nicotinate  (cytoplasm)

8. NAPRTase (NAPRT), EC 2.4.2.11
   proton + Nicotinate + 5-Phospho-alpha-D-ribose 1-diphosphate → Nicotinate D-ribonucleotide + Diphosphate  (cytoplasm)
   Genes: WP_000559397.1

9. Nicotinate D-Ribonucleotide Phosphohydrolase (NT5C), EC 3.1.3.-, 3.1.3.5
   Water + Nicotinate D-ribonucleotide → Nicotinate D-ribonucleoside + hydrogenphosphate  (cytoplasm)
   Genes: WP_001981437.1

10. nucleotide phosphatase (NP1_r), EC 2.4.2.1
   proton + Nicotinate + alpha-D-Ribose 1-phosphate ⇌ Nicotinate D-ribonucleoside + hydrogenphosphate  (cytoplasm)
   Genes: HMPREF1437_RS07155 or WP_001918107.1

11. NAD diphosphatase (NADDP), EC 3.6.1.22, 3.6.1.9
   Water + Nicotinamide adenine dinucleotide → AMP + 2 proton + NMN  (cytoplasm)
   Genes: WP_025450440.1

12. nicotinamide-nucleotide adenylyltransferase (NMNAT), EC 2.7.7.1, 2.7.7.18
   ATP + proton + NMN → Nicotinamide adenine dinucleotide + Diphosphate  (cytoplasm)
   Genes: HMPREF1437_RS08555

13. NMN phosphatase (NMNPH), EC 3.1.3.2
   ADP + proton + NMN → ATP + N-Ribosylnicotinamide  (cytoplasm)
   Genes: HMPREF1437_RS03190 or WP_050558340.1

14. Purine-Nucleoside Phosphorylase (PNP), EC 2.4.2.-, 2.4.2.1
   hydrogenphosphate + N-Ribosylnicotinamide ⇌ proton + Nicotinamide + alpha-D-Ribose 1-phosphate  (cytoplasm)
   Genes: HMPREF1437_RS07155 or WP_001918107.1

15. NAD Kinase (NADK), EC 2.7.1.23
   ATP + Nicotinamide adenine dinucleotide → ADP + proton + Nicotinamide adenine dinucleotide phosphate  (cytoplasm)
   Genes: HMPREF1437_RS03925

16. NAD kinase (dTTP) (NADK2), EC 2.7.1.23
   dTTP + Nicotinamide adenine dinucleotide → dTDP + proton + Nicotinamide adenine dinucleotide phosphate  (cytoplasm)
   Genes: HMPREF1437_RS03925